# Cardiolipin Biosynthesis CL(22:5(7Z,10Z,13Z,16Z,19Z)/22:5(4Z,7Z,10Z,13Z,16Z)/14:0/16:0) (SMP0340910)

Organism: Mus musculus
Category: Metabolite Pathway / Metabolic

## Description
Cardiolipin (CL) is an important component of the inner mitochondrial membrane where it constitutes about 20% of the total lipid composition. It is essential for the optimal function of numerous enzymes that are involved in mitochondrial energy metabolism (Wikipedia). Cardiolipin biosynthesis occurs mainly in the mitochondria, but there also exists an alternative synthesis route for CDP-diacylglycerol that takes place in the endoplasmic reticulum. This second route may supplement this pathway. All membrane-localized enzymes are coloured dark green in the image. First, dihydroxyacetone phosphate (or glycerone phosphate) from glycolysis is used by the cytosolic enzyme glycerol-3-phosphate dehydrogenase [NAD(+)] to synthesize sn-glycerol 3-phosphate. Second, the mitochondrial outer membrane enzyme glycerol-3-phosphate acyltransferase esterifies an acyl-group to the sn-1 position of sn-glycerol 3-phosphate to form 1-acyl-sn-glycerol 3-phosphate (lysophosphatidic acid or LPA). Third, the enzyme 1-acyl-sn-glycerol-3-phosphate acyltransferase converts LPA into phosphatidic acid (PA or 1,2-diacyl-sn-glycerol 3-phosphate) by esterifying an acyl-group to the sn-2 position of the glycerol backbone. PA is then transferred to the inner mitochondrial membrane to continue cardiolipin synthesis. Fourth, magnesium-dependent phosphatidate cytidylyltransferase catalyzes the conversion of PA into CDP-diacylglycerol. Fifth, CDP-diacylglycerol--glycerol-3-phosphate 3-phosphatidyltransferase synthesizes phosphatidylglycerophosphate (PGP). Sixth, phosphatidylglycerophosphatase and protein-tyrosine phosphatase dephosphorylates PGP to form phosphatidylglycerol (PG). Last, cardiolipin synthase catalyzes the synthesis of cardiolipin by transferring a phosphatidyl group from a second CDP-diacylglycerol to PG. It requires a divalent metal cation cofactor.

## References
PMID 3027100, PMID 3755721, PMID 3015943, PMID 1721057, PMID 16682971, PMID 16141072